One subsystem of AGORA2 Blautia gnavus ERR1203926, a genome-scale metabolic model of Blautia gnavus ERR1203926, version 2.01: 11 reactions and 13 genes.

- D-Erythrose 4-phosphate + Water + Phosphoenolpyruvate => 2-Dehydro-3-deoxy-D-arabino-heptonate 7-phosphate + hydrogenphosphate in the cytosol. 3-deoxy-D-arabino-heptulosonate 7-phosphate synthetase (EC 4.1.2.15), encoded by unknown gene and ERR1203926.contigs.RAST.CDS.2057 and ERR1203926.contigs.RAST.CDS.3187.
- 2-Dehydro-3-deoxy-D-arabino-heptonate 7-phosphate => 3-Dehydroquinate + hydrogenphosphate in the cytosol. 3-dehydroquinate synthase (EC 4.2.3.4), encoded by ERR1203926.contigs.RAST.CDS.2056.
- 3-Dehydroquinate => 3-Dehydroshikimate + Water in the cytosol. 3-dehydroquinate dehydratase, irreversible (EC 4.2.1.10), encoded by ERR1203926.contigs.RAST.CDS.1535.
- 3-Dehydroshikimate + proton + Nicotinamide adenine dinucleotide phosphate - reduced <=> Nicotinamide adenine dinucleotide phosphate + Shikimate in the cytosol. shikimate dehydrogenase (EC 1.1.1.25), encoded by ERR1203926.contigs.RAST.CDS.2055 or ERR1203926.contigs.RAST.CDS.1650.
- ATP + Shikimate => ADP + proton + Shikimate 5-phosphate in the cytosol. shikimate kinase (EC 2.7.1.71), encoded by ERR1203926.contigs.RAST.CDS.1820 or ERR1203926.contigs.RAST.CDS.2726.
- Phosphoenolpyruvate + Shikimate 5-phosphate <=> 5-O-(1-Carboxyvinyl)-3-phosphoshikimate + hydrogenphosphate in the cytosol. 3-phosphoshikimate 1-carboxyvinyltransferase (EC 2.5.1.19), encoded by ERR1203926.contigs.RAST.CDS.2945.
- 5-O-(1-Carboxyvinyl)-3-phosphoshikimate => chorismate + hydrogenphosphate in the cytosol. chorismate synthase (EC 4.2.3.5), encoded by ERR1203926.contigs.RAST.CDS.2294.
- chorismate => Prephenate in the cytosol. chorismate mutase (EC 5.4.99.5), no gene assigned.
- L-Arogenate + Oxaloacetate <=> L-aspartate + Prephenate in the cytosol. L-arogenate:2-oxoglutarate aminotransferase (EC 2.6.1.57), encoded by ERR1203926.contigs.RAST.CDS.1422.
- proton + Prephenate => Carbon dioxide + Water + keto-phenylpyruvate in the cytosol. prephenate dehydratase (EC 4.2.1.51), encoded by ERR1203926.contigs.RAST.CDS.3179.
- 2-Oxoglutarate + L-phenylalanine <=> L-glutamate + keto-phenylpyruvate in the cytosol. Phenylalanine Transaminase (EC 2.6.1.1, 2.6.1.42, 2.6.1.5, 2.6.1.57, 2.6.1.58, 2.6.1.9), encoded by ERR1203926.contigs.RAST.CDS.1422 or (ERR1203926.contigs.RAST.CDS.1423 and unknown gene).

Genes: ERR1203926.contigs.RAST.CDS.2294, ERR1203926.contigs.RAST.CDS.2057, ERR1203926.contigs.RAST.CDS.3187, ERR1203926.contigs.RAST.CDS.2056, ERR1203926.contigs.RAST.CDS.1535, ERR1203926.contigs.RAST.CDS.1422, ERR1203926.contigs.RAST.CDS.1423, ERR1203926.contigs.RAST.CDS.3179, ERR1203926.contigs.RAST.CDS.2945, ERR1203926.contigs.RAST.CDS.2055, ERR1203926.contigs.RAST.CDS.1650, ERR1203926.contigs.RAST.CDS.1820, ERR1203926.contigs.RAST.CDS.2726

Subsystem: Phenylalanine metabolism